Pentose phosphate pathway in an organism or community that the file does not name
Subsystem of Thioalkalivibrio_SEED_model (Leosair/MetNet), a genome-scale metabolic model of an organism or community that the file does not name. It holds 14 reactions and 18 genes.
The model file names no subsystems; reactions are grouped by the subsystem or pathway that their identifiers have in BiGG, VMH, KEGG or MetaCyc, so a group may be only a fragment of its pathway.

- ATP + D-Ribose ⇌ ADP + H+ + ribose-5-phosphate in the cytosol_0. ATP:D-ribose 5-phosphotransferase (EC 2.7.1.15), encoded by fig.6666666.1085916.peg.3710 or fig.6666666.1085916.peg.544.
- ATP + ribose-5-phosphate ⇌ AMP + H+ + PRPP in the cytosol_0. ATP D ribose 5 phosphate diphosphotransferase (EC 2.7.6.1), encoded by fig.6666666.1085916.peg.328.
- Glyceraldehyde3-phosphate + Sedoheptulose7-phosphate ⇌ ribose-5-phosphate + D-Xylulose5-phosphate in the cytosol_0. Sedoheptulose 7 phosphate D glyceraldehyde 3 phosphate glycolaldehyde transferase (EC 2.2.1.1), encoded by fig.6666666.1085916.peg.2000.
- D-Ribulose5-phosphate ⇌ D-Xylulose5-phosphate in the cytosol_0. D-Ribulose-5-phosphate 3-epimerase (EC 5.1.3.1), encoded by fig.6666666.1085916.peg.1916.
- deoxyribose-5-phosphate ⇌ Acetaldehyde + Glyceraldehyde3-phosphate in the cytosol_0. 2 deoxy D ribose 5 phosphate acetaldehyde lyase D glyceraldehyde 3 phosphate forming (EC 4.1.2.4), encoded by fig.6666666.1085916.peg.546.
- 2-Keto-3-deoxy-6-phosphogluconate ⇌ Pyruvate + Glyceraldehyde3-phosphate in the cytosol_0. 2 dehydro 3 deoxy D gluconate 6 phosphate D glyceraldehyde 3 phosphate lyase (EC 4.1.2.-, 4.1.2.14), encoded by fig.6666666.1085916.peg.3029 and fig.6666666.1085916.peg.3029.
- Glyceraldehyde3-phosphate + Sedoheptulose7-phosphate ⇌ D-fructose-6-phosphate + D-Erythrose4-phosphate in the cytosol_0. sedoheptulose 7 phosphate D glyceraldehyde 3 phosphate glyceronetransferase (EC 2.2.1.2), encoded by fig.6666666.1085916.peg.1505.
- ADP + H+ + deoxyribose-5-phosphate ⇌ ATP + Thyminose in the cytosol_0. Deoxyribokinase (EC 2.7.1.15), encoded by fig.6666666.1085916.peg.544 or fig.6666666.1085916.peg.3710.
- NADP + beta-D-Glucose 6-phosphate ⇌ NADPH + H+ + 6-phospho-D-glucono-1-5-lactone in the cytosol_0. beta-D-Glucose-6-phosphate:NADP+ 1-oxoreductase (EC 1.1.1.49), encoded by fig.6666666.1085916.peg.2490 or fig.6666666.1085916.peg.3027 or fig.6666666.1085916.peg.711.
- H2O + 6-phospho-D-glucono-1-5-lactone → H+ + 6-Phospho-D-gluconate in the cytosol_0. 6-Phospho-D-glucono-1,5-lactone lactonohydrolase (EC 3.1.1.31), encoded by fig.6666666.1085916.peg.710 or fig.6666666.1085916.peg.1153.
- 6-Phospho-D-gluconate → H2O + 2-Keto-3-deoxy-6-phosphogluconate in the cytosol_0. 6 Phospho D gluconate hydro lyase2 dehydro 3 deoxy 6 phospho D gluconate forming (EC 4.2.1.12), encoded by fig.6666666.1085916.peg.3028.
- NADP + 6-Phospho-D-gluconate → NADPH + CO2 + D-Ribulose5-phosphate in the cytosol_0. 6-Phospho-D-gluconate:NADP+ 2-oxidoreductase (decarboxylating) (EC 1.1.1.351, 1.1.1.44), encoded by fig.6666666.1085916.peg.580.
- ATP + GLCN ⇌ ADP + H+ + 6-Phospho-D-gluconate in the cytosol_0. ATP:D-Gluconate 6-phosphotransferase (EC 2.7.1.12), encoded by fig.6666666.1085916.peg.579 or fig.6666666.1085916.peg.579.
- H2O + Gluconolactone → H+ + GLCN in the cytosol_0. D-Glucono-1,5-lactone lactonohydrolase (EC 3.1.1.17), encoded by fig.6666666.1085916.peg.263 or fig.6666666.1085916.peg.578.

Genes: fig.6666666.1085916.peg.3029, fig.6666666.1085916.peg.3710, fig.6666666.1085916.peg.544, fig.6666666.1085916.peg.3028, fig.6666666.1085916.peg.1916, fig.6666666.1085916.peg.710, fig.6666666.1085916.peg.1153, fig.6666666.1085916.peg.1505, fig.6666666.1085916.peg.546, fig.6666666.1085916.peg.328, fig.6666666.1085916.peg.580, fig.6666666.1085916.peg.2000, fig.6666666.1085916.peg.579, fig.6666666.1085916.peg.2490, fig.6666666.1085916.peg.3027, fig.6666666.1085916.peg.711, fig.6666666.1085916.peg.263, fig.6666666.1085916.peg.578